Cardiolipin Biosynthesis CL(18:1(11Z)/18:1(11Z)/18:2(9Z,12Z)/22:5(7Z,10Z,13Z,16Z,19Z)) (SMP0028564, PW029441)

Organism: Homo sapiens
Category: Metabolic

Summary:
Cardiolipin (CL) is an important component of the inner mitochondrial membrane where it constitutes about 20% of the total lipid composition. It is essential for the optimal function of numerous enzymes that are involved in mitochondrial energy metabolism. (Wikipedia) Cardiolipin biosynthesis occurs mainly in the mitochondria, but there also exists an alternative synthesis route for CDP-diacylglycerol that takes place in the endoplasmic reticulum. This second route may supplement this pathway. All membrane-localized enzymes are coloured dark green in the image. First, dihydroxyacetone phosphate (or glycerone phosphate) from glycolysis is used by the cytosolic enzyme glycerol-3-phosphate dehydrogenase [NAD(+)] to synthesize sn-glycerol 3-phosphate. Second, the mitochondrial outer membrane enzyme glycerol-3-phosphate acyltransferase esterifies an acyl-group to the sn-1 position of sn-glycerol 3-phosphate to form 1-acyl-sn-glycerol 3-phosphate (lysophosphatidic acid or LPA). Third, the enzyme 1-acyl-sn-glycerol-3-phosphate acyltransferase converts LPA into phosphatidic acid (PA or 1,2-diacyl-sn-glycerol 3-phosphate) by esterifying an acyl-group to the sn-2 position of the glycerol backbone. PA is then transferred to the inner mitochondrial membrane to continue cardiolipin synthesis. Fourth, magnesium-dependent phosphatidate cytidylyltransferase catalyzes the conversion of PA into CDP-diacylglycerol. Fifth, CDP-diacylglycerol--glycerol-3-phosphate 3-phosphatidyltransferase synthesizes phosphatidylglycerophosphate (PGP). Sixth, phosphatidylglycerophosphatase and protein-tyrosine phosphatase dephosphorylates PGP to form phosphatidylglycerol (PG). Last, cardiolipin synthase catalyzes the synthesis of cardiolipin by transferring a phosphatidyl group from a second CDP-diacylglycerol to PG. It requires a divalent metal cation cofactor.

Proteins:
Phosphatidate cytidylyltransferase 2 (CDS2, O95674); Cardiolipin synthase (CRLS1, Q9UJA2); CDP-diacylglycerol--glycerol-3-phosphate 3-phosphatidyltransferase, mitochondrial (PGS1, Q32NB8); Glycerol-3-phosphate acyltransferase 1, mitochondrial (GPAM, Q9HCL2); Glycerol-3-phosphate dehydrogenase [NAD(+)], cytoplasmic (GPD1, P21695); Phosphatidylglycerophosphatase and protein-tyrosine phosphatase 1 (PTPMT1, Q8WUK0); 1-acyl-sn-glycerol-3-phosphate acyltransferase epsilon (AGPAT5, Q9NUQ2)

Metabolites:
CDP-DG(18:1(11Z)/18:1(11Z)); CDP-DG(18:2(9Z,12Z)/22:5(7Z,10Z,13Z,16Z,19Z)); CL(18:1(11Z)/18:1(11Z)/18:2(9Z,12Z)/22:5(7Z,10Z,13Z,16Z,19Z)); Coenzyme A; Cytidine monophosphate; Cytidine triphosphate; Dihydroxyacetone phosphate; Glycerol 3-phosphate; Hydrogen Ion; LPA(18:1(11Z)/0:0); NAD; NADH; PA(18:1(11Z)/18:1(11Z)); PG(18:1(11Z)/18:1(11Z)); PGP(18:1(11Z)/18:1(11Z)); Phosphate; Pyrophosphate; Water; cis-Vaccenoyl-CoA

Steps:
1. NADH + Dihydroxyacetone phosphate + Hydrogen Ion => NAD + Glycerol 3-phosphate; enzyme: Glycerol-3-phosphate dehydrogenase [NAD(+)], cytoplasmic (GPD1)
2. Glycerol 3-phosphate + cis-Vaccenoyl-CoA => Coenzyme A + LPA(18:1(11Z)/0:0); enzyme: Glycerol-3-phosphate acyltransferase 1, mitochondrial (GPAM)
3. LPA(18:1(11Z)/0:0) + cis-Vaccenoyl-CoA => Coenzyme A + PA(18:1(11Z)/18:1(11Z)); enzyme: 1-acyl-sn-glycerol-3-phosphate acyltransferase epsilon (AGPAT5)
4. Cytidine triphosphate + PA(18:1(11Z)/18:1(11Z)) => Pyrophosphate + CDP-DG(18:1(11Z)/18:1(11Z)); enzyme: Phosphatidate cytidylyltransferase 2 (CDS2); EC 2.7.7.41
5. CDP-DG(18:1(11Z)/18:1(11Z)) + Glycerol 3-phosphate => Cytidine monophosphate + PGP(18:1(11Z)/18:1(11Z)); enzyme: CDP-diacylglycerol--glycerol-3-phosphate 3-phosphatidyltransferase, mitochondrial (PGS1); EC 2.7.8.5
6. Water + PGP(18:1(11Z)/18:1(11Z)) => Phosphate + PG(18:1(11Z)/18:1(11Z)); enzyme: Phosphatidylglycerophosphatase and protein-tyrosine phosphatase 1 (PTPMT1)
7. CDP-DG(18:2(9Z,12Z)/22:5(7Z,10Z,13Z,16Z,19Z)) + PG(18:1(11Z)/18:1(11Z)) => Cytidine monophosphate + CL(18:1(11Z)/18:1(11Z)/18:2(9Z,12Z)/22:5(7Z,10Z,13Z,16Z,19Z)); enzyme: Cardiolipin synthase (CRLS1)

Linked pathways:
Glycolysis via Dihydroxyacetone phosphate

References:
PMID 16678169, PMID 21173190, PMID 22409430, PMID 18238778, PMID 16460752, PMID 24549054, PMID 7772607, PMID 14702039, PMID 17974005